AGORA2 Escherichia coli O113 H21 str CL 3: NAD metabolism
Organism: Escherichia coli O113 H21 str CL 3
18 reactions and 16 genes.

1. L-aspartate oxidase (ASPO1), EC 1.4.3.16
   L-aspartate + H2O + O2 => Hydrogen peroxide + Ammonium + Oxaloacetate  (cytosol)
   Genes: KEM_RS0102240

2. L-aspartate oxidase (ASPO5), EC 1.4.3.16
   L-aspartate + Fumarate => H+ + Iminoaspartate + Succinate  (cytosol)

3. quinolinate synthase (QULNS), EC 4.1.99.-
   Dihydroxyacetone phosphate + Iminoaspartate => 2 H2O + phosphate + quinolinate(2-)  (cytosol)
   Genes: 1078029.12.433.peg

4. Nicotinate-Nucleotide Diphosphorylase (Carboxylating) (NNDPR), EC 2.4.2.19
   2 H+ + 5-Phospho-alpha-D-ribose 1-diphosphate + quinolinate(2-) => CO2 + Nicotinate D-ribonucleotide + Diphosphate  (cytosol)
   Genes: 1078029.12.2556.peg

5. Nicotinate-Nucleotide Adenylyltransferase (NNATr), EC 2.7.7.1, 2.7.7.18
   ATP + H+ + Nicotinate D-ribonucleotide => Deamino-NAD+ + Diphosphate  (cytosol)
   Genes: 1078029.12.3637.peg

6. NAD synthase (nh3) (NADS1), EC 6.3.1.5, 6.3.5.1
   ATP + Deamino-NAD+ + Ammonium => AMP + H+ + NAD+ + Diphosphate  (cytosol)
   Genes: 1078029.12.3134.peg

7. Nicotinate-nucleotide dimethylbenzimidazole phosphoribosyltransferase (NNDMBRT), EC 2.4.2.21
   5,6-Dimethylbenzimidazole + Nicotinate D-ribonucleotide => N1-(5-Phospho-alpha-D-ribosyl)-5,6-dimethylbenzimidazole + H+ + Nicotinate  (cytosol)
   Genes: KEM_RS0120415

8. NAPRTase (NAPRT), EC 2.4.2.11
   H+ + Nicotinate + 5-Phospho-alpha-D-ribose 1-diphosphate => Nicotinate D-ribonucleotide + Diphosphate  (cytosol)
   Genes: KEM_RS0104875

9. Nicotinate D-Ribonucleotide Phosphohydrolase (NT5C), EC 3.1.3.-, 3.1.3.5
   H2O + Nicotinate D-ribonucleotide => Nicotinate D-ribonucleoside + phosphate  (cytosol)
   Genes: KEM_RS0106480

10. nucleotide phosphatase (NP1_r), EC 2.4.2.1
   H+ + Nicotinate + alpha-D-Ribose 1-phosphate <=> Nicotinate D-ribonucleoside + phosphate  (cytosol)
   Genes: KEM_RS0124315

11. L-aspartate oxidase (ASPO6), EC 1.4.3.16
   L-aspartate + O2 => Hydrogen peroxide + H+ + Iminoaspartate  (cytosol)
   Genes: 1078029.12.449.peg

12. NAD Kinase (NADK), EC 2.7.1.23
   ATP + NAD+ => ADP + H+ + NADP+  (cytosol)
   Genes: KEM_RS0109380

13. NAD kinase (dTTP) (NADK2), EC 2.7.1.23
   dTTP + NAD+ => dTDP + H+ + NADP+  (cytosol)
   Genes: KEM_RS0109380

14. nicotinamide-nucleotide adenylyltransferase (NMNAT), EC 2.7.7.1, 2.7.7.18
   ATP + H+ + NMN => NAD+ + Diphosphate  (cytosol)
   Genes: KEM_RS0124345

15. NMN phosphatase (NMNPH), EC 3.1.3.2
   ADP + H+ + NMN => ATP + N-Ribosylnicotinamide  (cytosol)
   Genes: KEM_RS0124345

16. Purine-Nucleoside Phosphorylase (PNP), EC 2.4.2.-, 2.4.2.1
   phosphate + N-Ribosylnicotinamide <=> H+ + Nicotinamide + alpha-D-Ribose 1-phosphate  (cytosol)
   Genes: KEM_RS0124315

17. nicotinamidase (NNAM), EC 3.5.1.19
   H2O + Nicotinamide => Nicotinate + Ammonium  (cytosol)
   Genes: KEM_RS0115875

18. NAD(P) transhydrogenase (B-specific) (THD1), EC 1.6.1.1
   NAD+ + NADPH <=> NADH + NADP+  (cytosol)
   Genes: KEM_RS0109085 or KEM_RS0116730 or KEM_RS0116735

Genes: KEM_RS0102240, 1078029.12.449.peg, KEM_RS0109380, 1078029.12.3134.peg, KEM_RS0104875, KEM_RS0124345, KEM_RS0115875, 1078029.12.3637.peg, KEM_RS0120415, 1078029.12.2556.peg, KEM_RS0124315, KEM_RS0106480, 1078029.12.433.peg, KEM_RS0109085, KEM_RS0116730, KEM_RS0116735